# Nucleotide metabolism - Streptomyces sp. JH002
KEGG pathway strj01232
Organism: Streptomyces sp. JH002 (Prokaryotes > Bacteria > Actinomycetota > Streptomyces)
Derived from the reference map by orthology, which does not show that the pathway is active here.
Class: Pathway map

Deoxyribonucleotide biosynthesis, ADP/GDP/CDP/UDP => dATP/dGTP/dCTP/dUTP (module M00053, complete in this genome):
1. ADP => dADP. dADP + Thioredoxin disulfide + H2O <=> Thioredoxin + ADP (R02017, EC 1.17.4.1). Catalysed by ribonucleoside-diphosphate reductase alpha chain: H7827_05195, H7827_08040; ribonucleoside-diphosphate reductase beta chain: H7827_00680, H7827_08045.
2. dADP <=> dATP. ATP + dADP <=> ADP + dATP (R01137, EC 2.7.4.6). Catalysed by nucleoside-diphosphate kinase: ndk (H7827_20805).
3. New starting compound: GDP => dGDP. dGDP + Thioredoxin disulfide + H2O <=> GDP + Thioredoxin (R02019, EC 1.17.4.1). Catalysed by ribonucleoside-diphosphate reductase alpha chain: H7827_05195, H7827_08040; ribonucleoside-diphosphate reductase beta chain: H7827_00680, H7827_08045.
4. dGDP <=> dGTP. ATP + dGDP <=> ADP + dGTP (R01857, EC 2.7.4.6). Catalysed by nucleoside-diphosphate kinase: ndk.
5. New starting compound: CDP => dCDP. dCDP + Thioredoxin disulfide + H2O <=> Thioredoxin + CDP (R02024, EC 1.17.4.1). Catalysed by ribonucleoside-diphosphate reductase alpha chain: H7827_05195, H7827_08040; ribonucleoside-diphosphate reductase beta chain: H7827_00680, H7827_08045.
6. dCDP <=> dCTP. ATP + dCDP <=> ADP + dCTP (R02326, EC 2.7.4.6). Catalysed by nucleoside-diphosphate kinase: ndk.
7. New starting compound: UDP <=> dUDP. dUDP + Thioredoxin disulfide + H2O <=> Thioredoxin + UDP (R02018, EC 1.17.4.1). Catalysed by ribonucleoside-diphosphate reductase alpha chain: H7827_05195, H7827_08040; ribonucleoside-diphosphate reductase beta chain: H7827_00680, H7827_08045.
8. dUDP <=> dUTP. ATP + dUDP <=> ADP + dUTP (R02331, EC 2.7.4.6). Catalysed by nucleoside-diphosphate kinase: ndk.

Pyrimidine deoxyribonucleotide biosynthesis, UDP => dTTP (module M00938, complete in this genome):
1. UDP <=> dUDP. Reaction R02018 (H7827_05195, H7827_08040, H7827_00680, H7827_08045), as in step 7 of module M00053.
2. dUDP <=> dUTP. Reaction R02331 (ndk), as in step 8 of module M00053.
3. dUTP => dUMP. dUTP + H2O <=> dUMP + Diphosphate (R02100, EC 3.6.1.23). Catalysed by dUTP diphosphatase: dut (H7827_05030).
4. dUMP => dTMP. 5,10-Methylenetetrahydrofolate + dUMP + NADPH + H+ <=> Tetrahydrofolate + dTMP + NADP+ (R06613, EC 2.1.1.148). Catalysed by thymidylate synthase (FAD): thyX (H7827_05485).
5. dTMP => dTDP. ATP + dTMP <=> ADP + dTDP (R02094, EC 2.7.4.9). Catalysed by dTMP kinase: tmk (H7827_16130).
6. dTDP <=> dTTP. ATP + dTDP <=> ADP + dTTP (R02093, EC 2.7.4.6). Catalysed by nucleoside-diphosphate kinase: ndk.

Guanine ribonucleotide biosynthesis, IMP => GDP,GTP (module M00050, complete in this genome):
1. IMP => Xanthosine 5'-phosphate. IMP + NAD+ + H2O <=> Xanthosine 5'-phosphate + NADH + H+ (R01130, EC 1.1.1.205). Catalysed by IMP dehydrogenase: H7827_11375, guaB (H7827_11380).
2. Xanthosine 5'-phosphate => GMP. ATP + Xanthosine 5'-phosphate + Ammonia <=> AMP + Diphosphate + GMP (R01230, EC 6.3.5.2). Catalysed by GMP synthase (glutamine-hydrolysing): guaA (H7827_11325). Alternatively: ATP + Xanthosine 5'-phosphate + L-Glutamine + H2O <=> AMP + Diphosphate + GMP + L-Glutamate (R01231, EC 6.3.5.2). Catalysed by GMP synthase (glutamine-hydrolysing): guaA.
3. GMP <=> GDP. ATP + GMP <=> ADP + GDP (R00332, EC 2.7.4.8). Catalysed by guanylate kinase: gmk (H7827_27090).
4. GDP <=> GTP. ATP + GDP <=> ADP + GTP (R00330, EC 2.7.4.6). Catalysed by nucleoside-diphosphate kinase: ndk.

Pyrimidine ribonucleotide biosynthesis, UMP => UDP/UTP,CDP/CTP (module M00052, complete in this genome):
1. UMP <=> UDP. ATP + UMP <=> ADP + UDP (R00158, EC 2.7.4.22). Catalysed by uridylate kinase: pyrH (H7827_05865).
2. UDP <=> UTP. ATP + UDP <=> ADP + UTP (R00156, EC 2.7.4.6). Catalysed by nucleoside-diphosphate kinase: ndk.
3. UTP => CTP. ATP + UTP + Ammonia <=> ADP + Orthophosphate + CTP (R00571, EC 6.3.4.2). Catalysed by CTP synthase: H7827_24885. Alternatively: ATP + UTP + L-Glutamine + H2O <=> ADP + Orthophosphate + CTP + L-Glutamate (R00573, EC 6.3.4.2). Catalysed by CTP synthase: H7827_24885.
4. CTP <=> CDP. ATP + CDP <=> ADP + CTP (R00570, EC 2.7.4.6). Catalysed by nucleoside-diphosphate kinase: ndk.

Adenine ribonucleotide degradation, AMP => Urate (module M00958, complete in this genome):
1. AMP => IMP. Reaction R00181. No gene is listed for this step.
2. IMP => Inosine. IMP + H2O <=> Inosine + Orthophosphate (R01126, EC 3.1.3.5). Catalysed by 5'-nucleotidase: H7827_12470; 5'-nucleotidase: H7827_08350.
3. From the substrate of step 1: AMP => Adenosine. AMP + H2O <=> Adenosine + Orthophosphate (R00183, EC 3.1.3.5). Catalysed by 5'-nucleotidase: H7827_12470; 5'-nucleotidase: H7827_08350.
4. Adenosine => Inosine. Adenosine + H2O <=> Inosine + Ammonia (R01560, EC 3.5.4.4). Catalysed by adenosine deaminase: H7827_10515, H7827_17795; purine-nucleoside/S-methyl-5'-thioadenosine phosphorylase / adenosine deaminase: pgeF (H7827_23580).
5. Inosine <=> Hypoxanthine. Inosine + Orthophosphate <=> Hypoxanthine + alpha-D-Ribose 1-phosphate (R01863, EC 2.4.2.1). Catalysed by purine-nucleoside phosphorylase: H7827_10360; purine-nucleoside/S-methyl-5'-thioadenosine phosphorylase / adenosine deaminase: pgeF.
6. Hypoxanthine => Xanthine. Hypoxanthine + NAD+ + H2O <=> Xanthine + NADH + H+ (R01768, EC 1.17.1.4). Catalysed by xanthine dehydrogenase YagR molybdenum-binding subunit: H7827_01285; xanthine dehydrogenase YagS FAD-binding subunit: H7827_01280; xanthine dehydrogenase YagT iron-sulfur-binding subunit: H7827_01275.
7. Xanthine => Urate. Xanthine + NAD+ + H2O <=> Urate + NADH + H+ (R02103, EC 1.17.1.4). Catalysed by xanthine dehydrogenase YagR molybdenum-binding subunit: H7827_01285; xanthine dehydrogenase YagS FAD-binding subunit: H7827_01280; xanthine dehydrogenase YagT iron-sulfur-binding subunit: H7827_01275.

Adenine ribonucleotide biosynthesis, IMP => ADP,ATP (module M00049, complete in this genome):
1. IMP => N6-(1,2-Dicarboxyethyl)-AMP. GTP + IMP + L-Aspartate <=> GDP + Orthophosphate + N6-(1,2-Dicarboxyethyl)-AMP (R01135, EC 6.3.4.4). Catalysed by adenylosuccinate synthase: H7827_13575.
2. N6-(1,2-Dicarboxyethyl)-AMP => AMP. N6-(1,2-Dicarboxyethyl)-AMP <=> Fumarate + AMP (R01083, EC 4.3.2.2). Catalysed by adenylosuccinate lyase: purB (H7827_00935), purB (H7827_09875).
3. AMP <=> ADP. ATP + AMP <=> 2 ADP (R00127, EC 2.7.4.3). Catalysed by adenylate kinase: H7827_18070.
4. ADP <=> ATP. ATP + NDP <=> ADP + Nucleoside triphosphate (R00331, EC 2.7.4.6). Catalysed by nucleoside-diphosphate kinase: ndk.

Guanine ribonucleotide degradation, GMP => Urate (module M00959, partly present):
1. GMP => Guanosine. GMP + H2O <=> Guanosine + Orthophosphate (R01227, EC 3.1.3.5). Catalysed by 5'-nucleotidase: H7827_12470; 5'-nucleotidase: H7827_08350.
2. Guanosine <=> Guanine. Guanosine + Orthophosphate <=> Guanine + alpha-D-Ribose 1-phosphate (R02147, EC 2.4.2.1). Catalysed by purine-nucleoside phosphorylase: H7827_10360; purine-nucleoside/S-methyl-5'-thioadenosine phosphorylase / adenosine deaminase: pgeF.
3. Guanine => Xanthine. Reaction R01676. No gene is listed for this step.
4. Xanthine => Urate. Reaction R02103 (H7827_01285, H7827_01280, H7827_01275), as in step 7 of module M00958.

Further reactions:
- Adenine <=> AMP. AMP + Diphosphate <=> Adenine + 5-Phospho-alpha-D-ribose 1-diphosphate (R00190, EC 2.4.2.7). Catalysed by adenine phosphoribosyltransferase: H7827_26920.
- Hypoxanthine => IMP. IMP + Diphosphate <=> Hypoxanthine + 5-Phospho-alpha-D-ribose 1-diphosphate (R01132, EC 2.4.2.8). Catalysed by hypoxanthine phosphoribosyltransferase: hpt (H7827_16760).
- GMP => IMP. IMP + Ammonia + NADP+ <=> GMP + NADPH + H+ (R01134, EC 1.7.1.7). Catalysed by GMP reductase: H7827_27145.
- dGTP => Deoxyguanosine. dGTP + H2O <=> Deoxyguanosine + Triphosphate (R01856, EC 3.1.5.1). Catalysed by dGTPase: H7827_21475.
- dGMP => Deoxyguanosine. dGMP + H2O <=> Deoxyguanosine + Orthophosphate (R01968, EC 3.1.3.5). Catalysed by 5'-nucleotidase: H7827_12470; 5'-nucleotidase: H7827_08350.
- Deoxyguanosine <=> Guanine. Deoxyguanosine + Orthophosphate <=> Guanine + 2-Deoxy-D-ribose 1-phosphate (R01969, EC 2.4.2.1). Catalysed by purine-nucleoside phosphorylase: H7827_10360.
- Guanine => GMP. GMP + Diphosphate <=> Guanine + 5-Phospho-alpha-D-ribose 1-diphosphate (R01229, EC 2.4.2.8). Catalysed by hypoxanthine phosphoribosyltransferase: hpt.
- dGMP <=> dGDP. ATP + dGMP <=> ADP + dGDP (R02090, EC 2.7.4.8). Catalysed by guanylate kinase: gmk.
- Cytosine => Uracil. Cytosine + H2O <=> Uracil + Ammonia (R00974, EC 3.5.4.1). Catalysed by cytosine/creatinine deaminase: H7827_17745.
- Uracil => UMP. UMP + Diphosphate <=> Uracil + 5-Phospho-alpha-D-ribose 1-diphosphate (R00966, EC 2.4.2.9). Catalysed by uracil phosphoribosyltransferase: upp (H7827_15380); pyrimidine operon attenuation protein / uracil phosphoribosyltransferase: pyrR (H7827_27045).
- UMP => Uridine. UMP + H2O <=> Uridine + Orthophosphate (R00963, EC 3.1.3.5). Catalysed by 5'-nucleotidase: H7827_12470; 5'-nucleotidase: H7827_08350.
- CMP => Cytidine. CMP + H2O <=> Cytidine + Orthophosphate (R00511, EC 3.1.3.5). Catalysed by 5'-nucleotidase: H7827_12470; 5'-nucleotidase: H7827_08350.
- CMP <=> CDP. ATP + CMP <=> ADP + CDP (R00512, EC 2.7.4.25). Catalysed by CMP/dCMP kinase: cmk (H7827_24935).
- Cytidine => Uridine. Cytidine + H2O <=> Uridine + Ammonia (R01878, EC 3.5.4.5). Catalysed by cytidine deaminase: H7827_09700, H7827_10660.
- dUMP => dUDP. ATP + dUMP <=> ADP + dUDP (R02098, EC 2.7.4.9). Catalysed by dTMP kinase: tmk.
- dUMP => Deoxyuridine. dUMP + H2O <=> Deoxyuridine + Orthophosphate (R02102, EC 3.1.3.5). Catalysed by 5'-nucleotidase: H7827_12470; 5'-nucleotidase: H7827_08350.
- Deoxyuridine => dUMP. ATP + Deoxyuridine <=> ADP + dUMP (R02099, EC 2.7.1.21). Catalysed by thymidine kinase: H7827_05085.
- dCMP => Deoxycytidine. dCMP + H2O <=> Deoxycytidine + Orthophosphate (R01664, EC 3.1.3.5). Catalysed by 5'-nucleotidase: H7827_12470; 5'-nucleotidase: H7827_08350.
- dCMP <=> dCDP. ATP + dCMP <=> ADP + dCDP (R01665, EC 2.7.4.25). Catalysed by CMP/dCMP kinase: cmk.
- Deoxycytidine => Deoxyuridine. Deoxycytidine + H2O <=> Deoxyuridine + Ammonia (R02485, EC 3.5.4.5). Catalysed by cytidine deaminase: H7827_09700, H7827_10660.
- dCTP => dUTP. dCTP + H2O <=> dUTP + Ammonia (R02325, EC 3.5.4.13). Catalysed by dCTP deaminase: dcd (H7827_13795), H7827_28360, H7827_28365.
- dTMP => Thymidine. dTMP + H2O <=> Thymidine + Orthophosphate (R01569, EC 3.1.3.5). Catalysed by 5'-nucleotidase: H7827_12470; 5'-nucleotidase: H7827_08350.
- Thymidine => dTMP. ATP + Thymidine <=> ADP + dTMP (R01567, EC 2.7.1.21). Catalysed by thymidine kinase: H7827_05085.
- Thymidine <=> Thymine. Thymidine + Orthophosphate <=> Thymine + 2-Deoxy-D-ribose 1-phosphate (R01570, EC 2.4.2.4). Catalysed by thymidine phosphorylase: H7827_10655.
- dTTP => dTMP. dTTP + H2O <=> dTMP + Diphosphate (R11323, EC 3.6.1.-). Catalysed by nucleoside triphosphate pyrophosphatase: H7827_10320.
- Adenosine <=> AMP. ATP + Adenosine <=> ADP + AMP (R00185, EC 2.7.1.20). Catalysed by adenosine kinase: H7827_23235.
- Adenosine <=> Adenine. Adenosine + Orthophosphate <=> Adenine + alpha-D-Ribose 1-phosphate (R01561, EC 2.4.2.1). Catalysed by purine-nucleoside phosphorylase: H7827_10360; purine-nucleoside/S-methyl-5'-thioadenosine phosphorylase / adenosine deaminase: pgeF.
- Xanthine => Xanthosine 5'-phosphate. Xanthosine 5'-phosphate + Diphosphate <=> Xanthine + 5-Phospho-alpha-D-ribose 1-diphosphate (R02142, EC 2.4.2.8). Catalysed by hypoxanthine phosphoribosyltransferase: hpt.
- Xanthosine 5'-phosphate => Xanthosine. Xanthosine 5'-phosphate + H2O <=> Xanthosine + Orthophosphate (R02719, EC 3.1.3.5). Catalysed by 5'-nucleotidase: H7827_12470; 5'-nucleotidase: H7827_08350.
- Xanthosine <=> Xanthine. Xanthosine + Orthophosphate <=> Xanthine + alpha-D-Ribose 1-phosphate (R02297, EC 2.4.2.1). Catalysed by purine-nucleoside phosphorylase: H7827_10360.
- UTP => UMP. UTP + H2O <=> UMP + Diphosphate (R00662, EC 3.6.1.-). Catalysed by nucleoside triphosphate pyrophosphatase: H7827_10320.
- CTP => CMP. CTP + H2O <=> CMP + Diphosphate (R00515, EC 3.6.1.-). Catalysed by nucleoside triphosphate pyrophosphatase: H7827_10320.
- XTP => Xanthosine 5'-phosphate. XTP + H2O <=> Xanthosine 5'-phosphate + Diphosphate (R02720, EC 3.6.1.66). Catalysed by XTP/dITP diphosphohydrolase: rdgB (H7827_08370).
- dIDP <=> dITP. ATP + dIDP <=> ADP + dITP (R03530, EC 2.7.4.6). Catalysed by nucleoside-diphosphate kinase: ndk.
- dITP => 2'-Deoxyinosine 5'-phosphate. dITP + H2O <=> 2'-Deoxyinosine 5'-phosphate + Diphosphate (R03531, EC 3.6.1.66). Catalysed by XTP/dITP diphosphohydrolase: rdgB.
- 2'-Deoxyinosine 5'-phosphate => Deoxyinosine. 2'-Deoxyinosine 5'-phosphate + H2O <=> Deoxyinosine + Orthophosphate (R12958, EC 3.1.3.5). Catalysed by 5'-nucleotidase: H7827_12470; 5'-nucleotidase: H7827_08350.
- Deoxyinosine <=> Hypoxanthine. Deoxyinosine + Orthophosphate <=> Hypoxanthine + 2-Deoxy-D-ribose 1-phosphate (R02748, EC 2.4.2.1). Catalysed by purine-nucleoside phosphorylase: H7827_10360.
- IDP <=> ITP. ATP + IDP <=> ADP + ITP (R00722, EC 2.7.4.6). Catalysed by nucleoside-diphosphate kinase: ndk.
- dAMP <=> dADP. ATP + dAMP <=> ADP + dADP (R01547, EC 2.7.4.3). Catalysed by adenylate kinase: H7827_18070.
- dAMP => Deoxyadenosine. dAMP + H2O <=> Deoxyadenosine + Orthophosphate (R02088, EC 3.1.3.5). Catalysed by 5'-nucleotidase: H7827_12470; 5'-nucleotidase: H7827_08350.
- Deoxyadenosine => Deoxyinosine. Deoxyadenosine + H2O <=> Deoxyinosine + Ammonia (R02556, EC 3.5.4.4). Catalysed by adenosine deaminase: H7827_10515, H7827_17795.
- Deoxyadenosine <=> Adenine. Deoxyadenosine + Orthophosphate <=> Adenine + 2-Deoxy-D-ribose 1-phosphate (R02557, EC 2.4.2.1). Catalysed by purine-nucleoside phosphorylase: H7827_10360.

Modules complete in this genome:
- Adenine ribonucleotide biosynthesis, IMP => ADP,ATP (M00049)
- Guanine ribonucleotide biosynthesis, IMP => GDP,GTP (M00050)
- Pyrimidine ribonucleotide biosynthesis, UMP => UDP/UTP,CDP/CTP (M00052)
- Deoxyribonucleotide biosynthesis, ADP/GDP/CDP/UDP => dATP/dGTP/dCTP/dUTP (M00053)
- Pyrimidine deoxyribonucleotide biosynthesis, UDP => dTTP (M00938)
- Adenine ribonucleotide degradation, AMP => Urate (M00958)
